699186.6 (emmamglass/PATHGENN), a genome-scale metabolic model of Enterococcus faecalis R712: subsystems with one or two reactions
The model file names no subsystems; reactions are grouped by the subsystem or pathway that their identifiers have in BiGG, VMH, KEGG or MetaCyc, so a group may be only a fragment of its pathway.
The model names genes by KEGG entries, such as efi:OG1RF_11009. These are probably homologs, not this organism's own genes.

1. Beta-D-Glucosyl-2-Coumarinate Glucohydrolase, EC 3.2.1.21
   beta-D-Glucosyl-2-coumarinate + H2O <=> beta-D-Glucose + 2-Coumarinate  (cytosol)
   Genes: efi:OG1RF_11009 or noa:BKM31_32915
2. S-Adenosyl-L-Methionine:Caffeoyl-Coa 3-O-Methyltransferase, EC 2.1.1.104
   5-Hydroxyferuloyl-CoA + S-Adenosyl-L-methionine <=> Sinapoyl-CoA + S-Adenosyl-homocysteine + H+  (cytosol)
   Genes: mhd:Marky_1547
Subsystem: Phenylpropanoid biosynthesis

1. ATP:lipoate adenylyltransferase, EC 2.7.7.63
   (R)-Lipoic acid + ATP => PPi + Lipoyl-AMP  (cytosol)
   Genes: plh:VT85_09320 or efa:EF2741 or efa:EF0650
2. rxn07585, EC 2.7.7.63
   Lipoyl-AMP + Apoprotein <=> Protein N6-(lipoyl)lysine + AMP + 2 H+  (cytosol)
   Genes: plh:VT85_09320 or efa:EF2741 or efa:EF0650
Subsystem: Lipoic acid metabolism

1. epsilon-Caprolactone lactonohydrolase, EC 3.1.1.-, 3.1.1.17
   2-Oxepanone + H2O => 6-Hydroxyhexanoate + H+  (cytosol)
   Genes: bfi:CIY_00430 or gim:F1728_26430 or lmoi:VV02_16325 or lmoi:VV02_08280 or amyc:CU254_15790
Subsystem: Caprolactam degradation

1. rxn07573, EC 1.1.1.-
   3-Oxostearoyl-CoA + NADPH + H+ <=> 3-Hydroxystearoyl-CoA + NADP  (cytosol)
   Genes: mpli:E1742_00135 or efa:EF2881 or pmat:BBI11_09450 or efa:EF1667 or efa:EF1773 or elim:B2M23_10960
Subsystem: Biosynthesis of unsaturated fatty acids

1. Transketolase, Putative, EC 2.2.1.1
   D-fructose-6-phosphate + Glyceraldehyde3-phosphate <=> D-Xylulose5-phosphate + D-Erythrose4-phosphate  (cytosol)
   Genes: efd:EFD32_1324 or apv:Apar_0129
2. Sedoheptulose 1,7-Bisphosphate D-Glyceraldehyde-3-Phosphate-Lyase, EC 4.1.2.-, 4.1.2.13
   D-Erythrose4-phosphate + Glycerone-phosphate <=> Sedoheptulose 1,7-bisphosphate  (cytosol)
   Genes: efa:EF1167
Subsystem: Carbon fixation in photosynthetic organisms

1. Phosphoenolpyruvate:glycerone phosphotransferase, EC 2.7.1.121
   Phosphoenolpyruvate + Glycerone => Pyruvate + Glycerone-phosphate  (cytosol)
   Genes: efl:EF62_1810 or efl:EF62_1811 or efq:DR75_435 or rhr:CKA34_20025 or cai:Caci_1098
Subsystem: glycerol degradation V

1. Udp-N-Acetyl-D-Glucosamine:Undecaprenyl-Phosphate N-Acetyl-D-Glucosamine Phosphotransferase, EC 2.7.8.33
   UDP-N-acetylglucosamine + Undecaprenylphosphate <=> Undecaprenyl diphospho N-acetyl-glucosamine + UMP  (cytosol)
   Genes: efa:EF2198
Subsystem: enterobacterial common antigen biosynthesis

1. Alcohol:Nad+ Oxidoreductase, EC 1.1.1.1
   (2-Naphthyl)methanol + NAD <=> 2-Naphthaldehyde + NADH + H+  (cytosol)
   Genes: efl:EF62_1273 or efa:EF1826 or btw:BF38_4662 or ene:ENT_01630
2. 1-Hydroxymethylnaphthalene:Nad+ Oxidoreductase, EC 1.1.1.1
   1-Naphthalenemethanol + NAD <=> 1-Naphthaldehyde + NADH + H+  (cytosol)
   Genes: efl:EF62_1273 or efa:EF1826 or btw:BF38_4662 or ene:ENT_01630
Subsystem: Naphthalene degradation

1. 4-amino-5-aminomethyl-2-methylpyrimidine aminohydrolase, EC 3.5.99.2
   NH3 + Toxopyrimidine => (4-amino-2-methylpyrimidin-5-yl)methanaminium + H2O + H+  (cytosol)
   Genes: efa:EF2767
Subsystem: base-degraded thiamine salvage

1. clavulanate:NADP+ oxidoreductase
   Clavulanate-9-aldehyde + NADPH + H+ <=> Clavulanate + NADP  (cytosol)
   Genes: svi:Svir_33490
Subsystem: Clavulanic acid biosynthesis

1. Imidazole acetaldehyde:NAD+ oxidoreductase, EC 1.2.1.3
   Imidazole acetaldehyde + H2O + NAD <=> 4-Imidazoleacetate + NADH + 2 H+  (cytosol)
   Genes: efi:OG1RF_10198
Subsystem: Histidine metabolism

1. Propanoyl-Coa:Nadp+ 2-Oxidoreductase, Nucleus, EC 1.3.1.-, 1.3.1.84
   NADP + Propionyl-CoA <=> Acrylyl-CoA + NADPH + H+  (cytosol)
   Genes: efl:EF62_2815
Subsystem: Carbon fixation pathways in prokaryotes

1. Pyruvate Dehydrogenase, EC 1.2.1.-, 1.2.1.M10, 1.2.4.1
   NAD + CoA + Pyruvate <=> NADH + CO2 + Acetyl-CoA  (cytosol)
   Genes: efl:EF62_1807 or efa:EF1661 or efa:EF1354 or efi:OG1RF_11143 or efa:EF1353
Subsystem: pyruvate fermentation to acetate and lactate I

1. 2-Oxoglutarate dehydrogenase complex, EC 1.2.1.M9, 1.2.4.2, 1.8.1.4
   NAD + CoA + 2-Oxoglutarate <=> Succinyl-CoA + NADH + CO2  (cytosol)
   Genes: efl:EF62_1807 or efa:EF1661
Subsystem: superpathway of cytosolic glycolysis (plants), pyruvate dehydrogenase and TCA cycle

1. Retinol Dehydrogenase, EC 1.1.1.1, 1.1.1.105
   Retinol + NAD <=> Retinal + NADH + H+  (cytosol)
   Genes: efa:EF1826 or btw:BF38_4662 or ene:ENT_01630
Subsystem: Retinol metabolism

1. R07385, EC 3.1.4.4
   Plasmenylethanolamine + H2O <=> 2-Acyl-1-(1-alkenyl)-sn-glycero-3-phosphate + H+ + Aminoethanol  (cytosol)
   Genes: mah:MEALZ_1687
Subsystem: Ether lipid metabolism

1. 1-deoxy-1-imino-D-erythrose 4-phosphate synthase, EC 2.2.1.1
   Aminofructose 6-phosphate + ribose-5-phosphate <=> Iminoerythrose 4-phosphate + Sedoheptulose7-phosphate  (cytosol)
   Genes: efd:EFD32_1324 or apv:Apar_0129
Subsystem: Biosynthesis of ansamycins

1. S-Methyl-5'-Thioadenosine Amidohydrolase, EC 3.5.4.31
   5-Methylthioadenosine + H2O + H+ <=> 5'-Deoxy-5'-methylthioinosine + NH3  (cytosol)
   Genes: barc:AOA65_0827 or efn:DENG_01368
Subsystem: S-methyl-5'-thioadenosine degradation III

1. GDPmannose:dolichyl-phosphate O-beta-D-mannosyltransferase, EC 2.4.1.83
   GDP-mannose + Dolichyl phosphate + H+ <=> Dolichyl phosphate D-mannose + GDP  (cytosol)
   Genes: kbs:EPA93_22615 or mag:amb1082
Subsystem: N-Glycan biosynthesis

1. O3-Acetyl-L-serine acetate-lyase (adding hydrogen sulfide), EC 2.5.1.47
   O-Acetyl-L-serine + Selenide <=> Selenocysteine + Acetate  (cytosol)
   Genes: efs:EFS1_1340 or efl:EF62_0678
Subsystem: superpathway of seleno-compound metabolism

1. Propionate--Coa Ligase, EC 6.2.1.1, 6.2.1.17
   ATP + CoA + Propionate => PPi + AMP + H+ + Propionyl-CoA  (cytosol)
   Genes: llm:llmg_0627 or msv:Mesil_1587
Subsystem: beta-alanine biosynthesis II

1. Carbonic acid hydro-lyase, EC 4.2.1.1
   H+ + H2CO3 <=> H2O + CO2  (cytosol)
   Genes: fsy:FsymDg_3559 or psni:NIBR502771_16695 or efa:EF1711 or alg:AQULUS_11450
Subsystem: cyanate degradation

1. ATP:molybdopterin adenylyltransferase, EC 2.7.7.75
   Molybdopterin + ATP <=> 5'-O-{[({[(5aR,8R,9aR)-2-amino-4-oxo-6-sulfanyl-7-sulfido-3,5,5a,8,9a,10-hexahydro-4H-pyrano[3,2-g]pteridin-8-yl]methoxy}phosphinato)oxy]phosphinato}adenosine + PPi  (cytosol)
   Genes: efd:EFD32_1208 or lua:D4A81_10525
2. Adenylyl-Molybdopterin:Molybdate Molybdate Transferase (Amp-Forming), EC 2.10.1.1
   Molybdate + H+ + 5'-O-{[({[(5aR,8R,9aR)-2-amino-4-oxo-6-sulfanyl-7-sulfido-3,5,5a,8,9a,10-hexahydro-4H-pyrano[3,2-g]pteridin-8-yl]methoxy}phosphinato)oxy]phosphinato}adenosine <=> Mo-molybdopterin + H2O + AMP  (cytosol)
   Genes: iva:Isova_2221 or dsa:Desal_3184 or aai:AARI_04680 or efq:DR75_465
Subsystem: molybdenum cofactor biosynthesis

1. D-Arabinose-5-Phosphate Aldose-Ketose-Isomerase, EC 5.3.1.13
   D-Ribulose5-phosphate <=> D-Arabinose5-phosphate  (cytosol)
   Genes: pig:EGT29_04010
Subsystem: superpathway of (Kdo)2-lipid A biosynthesis

1. D-Ribose Pyranase, EC 5.-.-.-, 5.4.99.-, 5.4.99.62
   Ribose <=> beta-D-Ribofuranose  (cytosol)
   Genes: efl:EF62_0047
Subsystem: ribose phosphorylation

1. D-Alanine:(R)-Lactate Ligase (Adp-Forming), EC 6.1.2.1
   ATP + D-Alanine + D-Lactate <=> (2R)-2-(D-Alanyloxy)propanoic acid + ADP + Phosphate  (cytosol)
   Genes: ag:CAA40215
Subsystem: vancomycin resistance I

1. rxn03704, EC 1.13.11.2
   3-Vinylcatechol + O2 => 2-Hydroxy-6-oxoocta-2,4,7-trienoate + H+  (cytosol)
   Genes: efi:OG1RF_10387 or efq:DR75_1299
2. Acrylamidase, EC 3.5.1.4
   Acrylamide + H2O => Acrylate + NH3  (cytosol)
   Genes: efl:EF62_1122 or lagg:B0E33_10030 or efs:EFS1_2418 or spm:spyM18_2055
Subsystem: Styrene degradation

1. Glu-Trna(Gln):L-Glutamine Amido-Ligase(Adp-Forming), EC 6.3.5.7
   Glu-tRNA(Gln) + H2O + ATP + L-Glutamine <=> Gln-tRNA(Gln) + ADP + Phosphate + L-Glutamate + H+  (cytosol)
   Genes: efs:EFS1_0571 or efa:EF0724 or ert:EUR_22340 or efa:EF0726
2. Asp-tRNA(Asn):L-glutamine amido-ligase (ADP-forming), EC 6.3.5.6
   Asn-tRNA(Asn) + ADP + Phosphate + L-Glutamate + 2 H+ <=> Asp-tRNA(Asn) + H2O + ATP + L-Glutamine  (cytosol)
   Genes: efs:EFS1_0571 or efa:EF0724 or ert:EUR_22340 or efa:EF0726
Subsystem: Aminoacyl-tRNA biosynthesis

1. Atech2, EC 4.2.1.119, 4.2.1.17, 4.2.1.55
   3-Hydroxybutanoyl-CoA <=> H2O + Crotonyl-CoA  (cytosol)
   Genes: dex:HWD60_13890
Subsystem: unsaturated, even numbered fatty acid beta-oxidation

1. Atp:3'-Dephospho-Coa 5-Triphosphoribosyltransferase, EC 2.4.2.52, 2.7.8.25
   Dephospho-CoA + ATP <=> 2'-(5''-triphosphoribosyl)-3'-dephospho-CoA + Adenine  (cytosol)
   Genes: auh:AWM75_07060 or lrt:LRI_0444 or efl:EF62_0374
Subsystem: citrate lyase activation

1. CTP:3-deoxy-D-manno-octulosonate cytidylyltransferase, EC 2.7.7.38
   KDO + CTP => CMP-KDO + PPi + H+  (cytosol)
   Genes: lyj:FKV23_08795
Subsystem: Lipopolysaccharide biosynthesis

1. S-sulfanylglutathione:oxygen oxidoreductase, EC 1.13.11.18
   S-Sulfanylglutathione + H2O + O2 => GSH + H+ + Sulfite  (cytosol)
   Genes: mali:EYF70_29050
Subsystem: sulfide oxidation III (persulfide dioxygenase)

1. FMN reductase, EC 1.5.1.-, 1.5.1.29, 1.5.1.38
   NADPH + FMN + H+ <=> NADP + FMNH2  (cytosol)
   Genes: efi:OG1RF_10953
2. FMNH2:NAD+ oxidoreductase, EC 1.5.1.-, 1.5.1.29, 1.5.1.39
   NAD + FMNH2 <=> NADH + FMN + H+  (cytosol)
   Genes: lde:LDBND_1905 or ljf:FI9785_1677
Subsystem: Butirosin and neomycin biosynthesis

1. 3-Ketolactose Hydrolase, EC 3.2.1.23
   3-Ketolactose + H2O <=> 3-Keto-beta-D-galactose + beta-D-Glucose  (cytosol)
   Genes: tep:TepRe1_0750 or pmw:B2K_29645
Subsystem: lactose degradation II

1. N-Acetyl-D-galactosaminyl-(N-acetylneuraminyl)-D-galactosyl-D- glucosylceramide N-acetylhexosaminohydrolase, EC 3.2.1.52
   GM2 + H2O <=> GM3 + N-Acetyl-beta-D-galactosamine  (cytosol)
   Genes: efa:EF0114 or vig:BKP57_05100
Subsystem: Glycosphingolipid biosynthesis - ganglio series

1. Hydroxymethylglutaryl Coa Synthase, Mitochondrial, EC 2.3.3.10, 4.1.3.5
   Acetoacetyl-CoA + H2O + Acetyl-CoA => CoA + H+ + HMG-CoA  (cytosol)
   Genes: efn:DENG_01523
Subsystem: Synthesis and degradation of ketone bodies

1. Itaconate--CoA ligase (ADP-forming), EC 6.2.1.5
   Itaconate + ATP + CoA <=> Itaconyl-CoA + ADP + Phosphate  (cytosol)
   Genes: asc:ASAC_1072
Subsystem: C5-Branched dibasic acid metabolism

1. Cephalosporin-C acetylhdrolase, EC 3.1.1.41
   Cephalosporin C + H2O <=> Deacetylcephalosporin C + Acetate + H+  (cytosol)
   Genes: efa:EF1236
Subsystem: Penicillin and cephalosporin biosynthesis

1. Estrone 3-sulfate sulfohydrolase, EC 3.1.6.1, 3.1.6.2
   Estrone 3-sulfate + H2O => Estrone + Sulfate + H+  (cytosol)
   Genes: vir:X953_15095
Subsystem: Steroid hormone biosynthesis

1. L-Aspartate-4-Semialdehyde Hydro-Lyase (Adding Pyruvate And Cyclizing), EC 4.2.1.52
   Pyruvate + L-Aspartate4-semialdehyde => Dihydrodipicolinate + 2 H2O + H+  (cytosol)
Subsystem: L-lysine biosynthesis I

1. rxn41427_c, EC 2.8.1.m
   2 Reduced-ferredoxins + 3 H+ + H2S + L-Aspartate4-semialdehyde <=> 2 Oxidized-ferredoxins + H2O + Homocysteine  (cytosol)
Subsystem: L-methionine biosynthesis IV (archaea)

1. Reduced Flavodoxin:Dinitrogen Oxidoreductase (Atp-Hydrolysing), EC 1.19.6.1
   H2O + ATP + 7 H+ + N2 + 6 Reduced-flavodoxins <=> ADP + Phosphate + 2 NH3 + 6 Oxidized-flavodoxins  (cytosol)
Subsystem: nitrogen fixation II (flavodoxin)

1. Farnesyl Diphosphate:Isopentenyl Diphosphate Farnesyl Cistransferase, EC 2.5.1.-
   Isopentenyldiphosphate + Farnesyldiphosphate => trans,trans,cis-Geranylgeranyl diphosphate + PPi + H+  (cytosol)
Subsystem: rubber biosynthesis

1. RXN-9458.ce
   2 Fe2+ [extracellular] <=> 2 Fe2+ [cytosol]
Subsystem: iron reduction and absorption

1. R09996
   2 NO <=> O2 + N2  (cytosol)
Subsystem: nitrite-dependent anaerobic methane oxidation

1. Malonyl-[Acyl-Carrier-Protein] Carboxy-Lyase, EC 2.3.1.-, 2.3.1.41, 4.1.1.-
   Malonyl-acyl-carrierprotein- <=> CO2 + Acetyl-ACP  (cytosol)
Subsystem: superpathway of fatty acid biosynthesis initiation (E. coli)

1. Udp-N-Acetyl-D-Mannosamine:N-Acetyl-Beta-D-Glucosaminyldiphosphoundecaprenol Beta-1,4-N-Acetylmannosaminyltransferase, EC 2.4.1.187
   Undecaprenyl diphospho N-acetyl-glucosamine + UDP-N-acetyl-D-mannosamine <=> N-Acetyl-beta-D-mannosaminyl-1,4-N-acetyl-D- glucosaminyldiphosphoundecaprenol + UDP  (cytosol)
Subsystem: poly(ribitol phosphate) wall teichoic acid biosynthesis I (B. subtilis)

1. bifurcating [FeFe] hydrogenase, EC 1.12.1.4
   NAD + 2 H2 + 2 Oxidized-ferredoxins <=> NADH + 3 H+ + 2 Reduced-ferredoxins  (cytosol)
Subsystem: hydrogen production I